One subsystem of AGORA2 Bacteroides ovatus CL03T12C18, a genome-scale metabolic model of Bacteroides ovatus CL03T12C18, version 2.01: 15 reactions and 17 genes.

1. 3-Hydroxykynurenamine Decarboxy-Lyase, EC 1.1.1.59
   3-hydroxy-L-kynurenine + proton -> 3-Hydroxykynurenamine + Carbon dioxide  (cytosol)
   Genes: WP_004308875.1

2. anthranilate synthase, EC 4.1.3.27
   chorismate + L-glutamine -> anthranilate + L-glutamate + proton + Pyruvate  (cytosol)
   Genes: 997886.3.2851_2.peg or 997886.3.2852_1.peg

3. anthranilate phosphoribosyltransferase, EC 2.4.2.18
   anthranilate + 5-Phospho-alpha-D-ribose 1-diphosphate -> Diphosphate + N-(5-Phospho-D-ribosyl)anthranilate  (cytosol)
   Genes: 997886.3.2850_5.peg

4. phosphoribosylanthranilate isomerase, EC 5.3.1.24
   N-(5-Phospho-D-ribosyl)anthranilate <-> 1-(2-Carboxyphenylamino)-1-deoxy-D-ribulose 5-phosphate  (cytosol)
   Genes: 997886.3.2848_6.peg

5. indole-3-glycerol-phosphate synthase, EC 4.1.1.48
   1-(2-Carboxyphenylamino)-1-deoxy-D-ribulose 5-phosphate + proton -> C-(3-Indolyl)-glycerol 3-phosphate + Carbon dioxide + Water  (cytosol)
   Genes: 997886.3.2849_9.peg

6. tryptophan synthase (indoleglycerol phosphate), EC 4.2.1.20
   C-(3-Indolyl)-glycerol 3-phosphate + L-serine -> Glyceraldehyde 3-phosphate + Water + L-tryptophan  (cytosol)
   Genes: 997886.3.2847_10.peg or 997886.3.2853_11.peg

7. (1S,2R)-1-C-(indol-3-yl)glycerol 3-phosphate, EC 4.2.1.20
   C-(3-Indolyl)-glycerol 3-phosphate <-> Glyceraldehyde 3-phosphate + Indole  (cytosol)
   Genes: HMPREF1070_RS13225 and HMPREF1070_RS13195

8. tryptophan synthase (indole), EC 4.2.1.122, 4.2.1.20
   Indole + L-serine -> Water + L-tryptophan  (cytosol)
   Genes: HMPREF1070_RS13195 and HMPREF1070_RS13225

9. Tryptophanase (L-tryptophan) irreversible
   Water + L-tryptophan -> Indole + Ammonium + Pyruvate  (cytosol)

10. anthranilate synthase 2, EC 4.1.3.27
   chorismate + Ammonium -> anthranilate + Water + proton + Pyruvate  (cytosol)
   Genes: HMPREF1070_RS13200 and HMPREF1070_RS13205

11. 5-(2-Formylethyl)-4,6-dihydroxypicolinate: NADP+ Oxidoreductase
   5-(beta-Formylethyl)-4,6-dihydroxypicolinate + Water + Nicotinamide adenine dinucleotide phosphate <-> 5-(beta-Carboxyethyl)-4,6-dihydroxypicolinate + 2 proton + Nicotinamide adenine dinucleotide phosphate - reduced  (cytosol)
   Genes: Bovatus_RS18350 [WP_004299708.1] or HMPREF1070_RS21140

12. 5-(2-Formylethyl)-4,6-dihydroxypicolinate: NAD+ Oxidoreductase
   5-(beta-Formylethyl)-4,6-dihydroxypicolinate + Water + Nicotinamide adenine dinucleotide <-> 5-(beta-Carboxyethyl)-4,6-dihydroxypicolinate + 2 proton + Nicotinamide adenine dinucleotide - reduced  (cytosol)
   Genes: HMPREF1070_RS21140 or Bovatus_RS18350 [WP_004299708.1]

13. 3-Hydroxyanthranilate carboxylyase
   3-hydroxyanthranilate <-> 2-Aminophenol + Carbon dioxide  (cytosol)
   Genes: WP_004308875.1

14. Catalase, EC 1.11.1.6
   2 3-hydroxyanthranilate + 4 O2 -> Cinnavalininate + 2 Hydrogen peroxide + 4 proton + 2 superoxide  (cytosol)
   Genes: HMPREF1070_RS09710 or WP_004310080.1

15. Picolinic Acid Decarboxylase, EC 4.1.1.45
   cis,cis-2-amino-3-(3-oxoprop-1-enyl)but-2-enedioate + proton -> 2-aminomuconate 6-semialdehyde(1-) + Carbon dioxide  (cytosol)
   Genes: WP_004323800.1

Genes: WP_004308875.1, 997886.3.2850_5.peg, 997886.3.2851_2.peg, 997886.3.2852_1.peg, HMPREF1070_RS13200, HMPREF1070_RS13205, Bovatus_RS18350, HMPREF1070_RS21140, HMPREF1070_RS09710, WP_004310080.1, 997886.3.2849_9.peg, WP_004323800.1, 997886.3.2848_6.peg, 997886.3.2847_10.peg, 997886.3.2853_11.peg, HMPREF1070_RS13195, HMPREF1070_RS13225

Subsystem: Tryptophan metabolism